KBase model GCF_000023285.1: Cysteine and methionine metabolism
Organism: Capnocytophaga ochracea DSM 7271
9 reactions and 8 genes.
The model file names no subsystems; reactions are grouped by the subsystem or pathway that their identifiers have in BiGG, VMH, KEGG or MetaCyc, so a group may be only a fragment of its pathway.

reaction | equation | compartment | EC | gene rule | PMID
rxn00423_c0: acetyl-CoA:L-serine O-acetyltransferase | Acetyl-CoA + L-Serine => CoA + O-Acetyl-L-serine | cytosol | 2.3.1.30 | COCH_RS09160 | -
rxn00649_c0: O3-acetyl-L-serine:hydrogen-sulfide 2-amino-2-carboxyethyltransferase | H2S + O-Acetyl-L-serine => Acetate + L-Cysteine | cytosol | 2.5.1.47, 2.5.1.65 | cysK [COCH_RS09165] | -
rxn00566_c0: L-Cysteine hydrogen-sulfide-lyase (deaminating; pyruvate-forming) | H2O + L-Cysteine => NH3 + Pyruvate + H+ + H2S | cytosol | 4.1.99.1, 4.4.1.1, 4.4.1.28 | COCH_RS08490 or COCH_RS00450 | -
rxn01021_c0: Methylthioadenosine methylthioribohydrolase | H2O + 5-Methylthioadenosine <=> Adenine + 5-Methylthio-D-ribose | cytosol | 3.2.2.16, 3.2.2.9 | COCH_RS11055 | -
rxn00143_c0: S-Adenosyl-L-homocysteine homocysteinylribohydrolase | H2O + S-Adenosyl-homocysteine <=> Adenine + S-Ribosylhomocysteine | cytosol | 3.2.2.9 | COCH_RS11055 | -
rxn03052_c0: 5-Methyltetrahydropteroyltri-L-glutamate:L-homocysteine S-methyltransferase | Homocysteine + 5-Methyltetrahydropteroyltri-L-glutamate <=> L-Methionine + Tetrahydropteroyltri-L-glutamate | cytosol | 2.1.1.14 | metE [COCH_RS08710] | -
rxn00126_c0: ATP:L-methionine S-adenosyltransferase | H2O + ATP + L-Methionine => Phosphate + PPi + S-Adenosyl-L-methionine + H+ | cytosol | 2.5.1.6 | metK [COCH_RS01380] | -
rxn06077_c0: L-methionine:oxidized-thioredoxin S-oxidoreductase | H2O + L-Methionine + trdox <=> L-Methionine S-oxide + trdrd | cytosol | 1.8.4.13, 1.8.4.14 | msrB [COCH_RS05265] | -
rxn00693_c0: 5-Methyltetrahydrofolate:L-homocysteine S-methyltransferase | Homocysteine + 5-Methyltetrahydrofolate => L-Methionine + Tetrahydrofolate | cytosol | 2.1.1.13 | - | -

Genes: COCH_RS09160, COCH_RS11055, cysK, metE, COCH_RS08490, COCH_RS00450, metK, msrB